LOS core oligosaccharide biosynthesis in Photorhabdus laumondii subsp. laumondii TTO1
Subsystem of Photorhabdus_luminescens_subsp._laumondii_TTO1_SEED_model (yw595/SEED), a genome-scale metabolic model of Photorhabdus laumondii subsp. laumondii TTO1. It holds 5 reactions and 7 genes.

1. sedoheptulose 7-phosphate isomerase, EC 5.-.-.-
   Sedoheptulose7-phosphate ⇌ D-Glycero-D-manno-heptose7-phosphate  (cytosol)
   Genes: (peg.1129) or (peg.3827) or (peg.4604)

2. D-glycero-D-manno-heptose 7-phosphate kinase, EC 2.7.-.-
   ATP + D-Glycero-D-manno-heptose7-phosphate ⇌ ADP + D-Glycero-D-manno-heptose1-7-bisphosphate  (cytosol)
   Genes: peg.3791

3. D-glycero-D-manno-heptose 1,7-bisphosphate phosphatase, EC 3.1.-.-
   H2O + D-Glycero-D-manno-heptose1-7-bisphosphate → Phosphate + H+ + D-Glycero-D-manno-heptose1-phosphate  (cytosol)
   Genes: (peg.4606) or (peg.667)

4. D-glycero-D-manno-hepose 1-phosphate adenyltransferase, EC 2.7.-.-
   ATP + D-Glycero-D-manno-heptose1-phosphate ⇌ PPi + ADP-D-glycero-D-manno-heptose  (cytosol)
   Genes: peg.3791

5. ADP-D-glycero-D-manno-heptose 6-epimerase, EC 5.1.3.20
   ADP-D-glycero-D-manno-heptose ⇌ ADP-L-glycero-D-manno-heptose  (cytosol)
   Genes: peg.4624